One subsystem of AGORA2 Escherichia coli BCE034 MS 14, a genome-scale metabolic model of Escherichia coli BCE034 MS 14, version 2.01: 23 reactions and 20 genes.

reaction | equation | compartment | EC | gene rule | PMID
Carbamoyl-Phosphate Synthase (Glutamine-Hydrolysing) | 2 ATP + L-glutamine + Water + Bicarbonate → 2 ADP + Carbamoyl phosphate + L-glutamate + 2 proton + hydrogenphosphate | cytosol | 6.3.5.5 | 1116118.3.244_4.peg or 1116118.3.245_1.peg | -
aspartate carbamoyltransferase | L-aspartate + Carbamoyl phosphate → N-Carbamoyl-L-aspartate + proton + hydrogenphosphate | cytosol | 2.1.3.2 | 1116118.3.5145_5.peg | -
Dihydroorotase | (S)-dihydroorotate + Water ⇌ N-Carbamoyl-L-aspartate + proton | cytosol | 3.5.2.3 | 1116118.3.1440_6.peg | -
CTP Synthase (Glutamine) | ATP + L-glutamine + Water + UTP → ADP + CTP + L-glutamate + 2 proton + hydrogenphosphate | cytosol | 6.3.4.2 | 1116118.3.3466_19.peg | -
dihydoorotic acid dehydrogenase (quinone8) | (S)-dihydroorotate + Ubiquinone-8 → Orotate + Ubiquinol-8 | cytosol | 1.3.5.2 | 1116118.3.1281_12.peg | -
Orotidine-5-phosphate pyrophosphate phosphoribosyltransferase | Orotate + 5-Phospho-alpha-D-ribose 1-diphosphate → Orotidine 5-phosphate + Diphosphate | cytosol | 2.4.2.10 | 1116118.3.4452_13.peg | -
Orotidine-5-Phosphate Decarboxylase | proton + Orotidine 5-phosphate → Carbon dioxide + UMP | cytosol | 4.1.1.23 | 1116118.3.1707_14.peg | -
dihydroorotic acid (menaquinone-8) | (S)-dihydroorotate + Menaquinone 8 → Menaquinol 8 + Orotate | cytosol | 1.3.5.2 | 1116118.3.1281_12.peg | -
Uridine Kinase (ATP:Uridine) | ATP + Uridine → ADP + proton + UMP | cytosol | 2.7.1.213, 2.7.1.48 | ECBCE034MS14_RS12870 or WP_001295424.1 or (WP_000808376.1 or ECBCE034MS14_RS08630) | -
cytidine kinase (dCTP:Cytidine) | Cytidine + dCTP → CMP + dCDP + proton | cytosol | 2.7.1.48 | ECBCE034MS14_RS12870 or (WP_000808376.1 or ECBCE034MS14_RS08630) | -
cytidine kinase (dUTP:Cytidine) | Cytidine + dUTP → CMP + dUDP + proton | cytosol | 2.7.1.48 | ECBCE034MS14_RS12870 or (WP_000808376.1 or ECBCE034MS14_RS08630) | -
cytidine kinase (dATP:Cytidine) | Cytidine + dATP → CMP + dADP + proton | cytosol | 2.7.1.48 | ECBCE034MS14_RS12870 or (WP_000808376.1 or ECBCE034MS14_RS08630) | -
cytidine kinase (dGTP:Cytidine) | Cytidine + dGTP → CMP + dGDP + proton | cytosol | 2.7.1.48 | ECBCE034MS14_RS12870 or (ECBCE034MS14_RS08630 or WP_000808376.1) | -
cytidine kinase (dTTP:Cytidine) | Cytidine + dTTP → CMP + dTDP + proton | cytosol | 2.7.1.48 | ECBCE034MS14_RS12870 or (WP_000808376.1 or ECBCE034MS14_RS08630) | -
uridine kinase (GTP:Uridine) | GTP + Uridine → GDP + proton + UMP | cytosol | 2.7.1.48 | ECBCE034MS14_RS12870 or WP_001295424.1 or (WP_000808376.1 or ECBCE034MS14_RS08630) | -
uridine kinase (ITP:Uridine) | ITP(3-) + Uridine → proton + IDP(3-) + UMP | cytosol | 2.7.1.48 | ECBCE034MS14_RS12870 or WP_001295424.1 or (WP_000808376.1 or ECBCE034MS14_RS08630) | -
uridine kinase (UTP:Uridine) | Uridine + UTP → proton + UDP + UMP | cytosol | 2.7.1.48 | ECBCE034MS14_RS12870 or (WP_000808376.1 or ECBCE034MS14_RS08630) | -
uridine kinase (dCTP:Uridine) | dCTP + Uridine → dCDP + proton + UMP | cytosol | 2.7.1.48 | ECBCE034MS14_RS12870 or (ECBCE034MS14_RS08630 or WP_000808376.1) | -
uridine kinase (dUTP:Uridine) | dUTP + Uridine → dUDP + proton + UMP | cytosol | 2.7.1.48 | ECBCE034MS14_RS12870 or (ECBCE034MS14_RS08630 or WP_000808376.1) | -
uridine kinase (dATP:Uridine) | dATP + Uridine → dADP + proton + UMP | cytosol | 2.7.1.48 | ECBCE034MS14_RS12870 or (ECBCE034MS14_RS08630 or WP_000808376.1) | -
uridine kinase (dGTP:Uridine) | dGTP + Uridine → dGDP + proton + UMP | cytosol | 2.7.1.48 | ECBCE034MS14_RS12870 or (WP_000808376.1 or ECBCE034MS14_RS08630) | -
uridine kinase (dTTP:Uridine) | dTTP + Uridine → dTDP + proton + UMP | cytosol | 2.7.1.48 | ECBCE034MS14_RS12870 or (WP_000808376.1 or ECBCE034MS14_RS08630) | -
yUMP synthetase | alpha-D-Ribose 5-phosphate + uracil ⇌ Water + Pseudouridine 5-phosphate | cytosol | 4.2.1.70 | (ECBCE034MS14_RS11525 and ECBCE034MS14_RS06435) or (ECBCE034MS14_RS17880 and ECBCE034MS14_RS09930 and ECBCE034MS14_RS12150 and ECBCE034MS14_RS23450 and ECBCE034MS14_RS16900 and ECBCE034MS14_RS17420) | -

Subsystem: Pyrimidine synthesis